model_spneumoniaeR6 (BioSystemsUM/biomeneco): Transporters pathway
Organism: an organism or community that the file does not name
75 reactions and 81 genes.

reaction | equation | compartment | EC | gene rule | PMID
1.0Spermidine(CYTOP)+1.0H+(EXTR)<=>1.0Spermidine(EXTR)+1.0H+(CYTOP) | H+ [outacellular] + Spermidine [inlasmic] <-> H+ [inlasmic] + Spermidine [outacellular] | several | - | pmrA [spr0875] | -
1.0L-Valine(EXTR)+1.0H+(EXTR)=>1.0L-Valine(CYTOP)+1.0H+(CYTOP) | L-Valine [outacellular] + H+ [outacellular] -> L-Valine [inlasmic] + H+ [inlasmic] | several | - | spr0551 | -
1.0Uracil(EXTR)+1.0H+(EXTR)=>1.0Uracil(CYTOP)+1.0H+(CYTOP) | Uracil [outacellular] + H+ [outacellular] -> Uracil [inlasmic] + H+ [inlasmic] | several | - | spr1165 or spr1663 | -
1.0Raffinose(EXTR)+1.0ATP(CYTOP)+1.0H2O(CYTOP)=>1.0Raffinose(CYTOP)+1.0Orthophosphate(CYTOP)+1.0ADP(CYTOP) | H2O [inlasmic] + Raffinose [outacellular] + ATP [inlasmic] -> Orthophosphate [inlasmic] + ADP [inlasmic] + Raffinose [inlasmic] | several | - | spr1526 or spr1710 or spr1920 or spr0081 or spr1533 or spr1618 or spr1532 or spr1619 or spr1711 or spr0082 or spr1919 or ABC-MSP [spr1525] | -
L-Asparagine(EXTR)=>L-Asparagine(CYTO) | L-Asparagine [outacellular] -> L-Asparagine [inlasmic] | several | - | - | -
1.0Sulfate(CYTOP)<=>1.0Sulfate(EXTR) | Sulfate [inlasmic] <-> Sulfate [outacellular] | several | - | spr0034 | -
Ethanol(EXTR)<=>Ethanol(CYTO) | Ethanol [outacellular] <-> Ethanol [inlasmic] | several | - | - | -
L-Aspartate(EXTR)=>L-Aspartate(CYTO) | L-Aspartate [outacellular] -> L-Aspartate [inlasmic] | several | - | - | -
1.0L-Cysteine(CYTOP)+1.0H+(EXTR)<=>1.0L-Cysteine(EXTR)+1.0H+(CYTOP) | H+ [outacellular] + L-Cysteine [inlasmic] <-> H+ [inlasmic] + L-Cysteine [outacellular] | several | - | pmrA [spr0875] | -
1.0Biotin(EXTR)=>1.0Biotin(CYTOP) | Biotin [outacellular] -> Biotin [inlasmic] | several | - | bioY [spr0691] | -
1.0Xanthine(EXTR)+1.0H+(EXTR)=>1.0Xanthine(CYTOP)+1.0H+(CYTOP) | H+ [outacellular] + Xanthine [outacellular] -> H+ [inlasmic] + Xanthine [inlasmic] | several | - | spr1663 | -
O2(EXTR)=>O2(CYTO) | Oxygen [outacellular] -> Oxygen [inlasmic] | several | - | - | -
1.0L-Leucine(EXTR)+1.0H+(EXTR)=>1.0L-Leucine(CYTOP)+1.0H+(CYTOP) | L-Leucine [outacellular] + H+ [outacellular] -> H+ [inlasmic] + L-Leucine [inlasmic] | several | - | spr0551 | -
1.0L-Arginine(EXTR)=>1.0L-Arginine(CYTOP) | L-Arginine [outacellular] -> L-Arginine [inlasmic] | several | - | spr1959 | -
1.0L-Isoleucine(EXTR)+1.0H+(EXTR)=>1.0L-Isoleucine(CYTOP)+1.0H+(CYTOP) | L-Isoleucine [outacellular] + H+ [outacellular] -> H+ [inlasmic] + L-Isoleucine [inlasmic] | several | - | spr0551 | -
1.0FMN(EXTR)+1.0H+(EXTR)=>1.0FMN(CYTOP)+1.0H+(CYTOP) | H+ [outacellular] + FMN [outacellular] -> H+ [inlasmic] + FMN [inlasmic] | several | - | spr0433 or spr1112 | -
1.0L-Threonine(EXTR)+1.0H+(CYTOP)=>1.0L-Threonine(CYTOP)+1.0H+(EXTR) | H+ [inlasmic] + L-Threonine [outacellular] -> L-Threonine [inlasmic] + H+ [outacellular] | several | - | spr1576 | -
1.0Sucrose(EXTR)+1.0Phosphoenolpyruvate(CYTOP)=>1.0Sucrose6-phosphate(CYTOP)+1.0Pyruvate(CYTOP) | Phosphoenolpyruvate [inlasmic] + Sucrose [outacellular] -> Pyruvate [inlasmic] + Sucrose 6-phosphate [inlasmic] | several | - | PTS-EII [spr0505] or scrA [spr1566] or treP [spr1699] | -
1.0Hypoxanthine(EXTR)+1.0H+(EXTR)=>1.0Hypoxanthine(CYTOP)+1.0H+(CYTOP) | Hypoxanthine [outacellular] + H+ [outacellular] -> H+ [inlasmic] + Hypoxanthine [inlasmic] | several | - | spr0264 | -
1.0ATP(CYTOP)+1.0H2O(CYTOP)+1.0Adenosine(EXTR)=>1.0Orthophosphate(CYTOP)+1.0ADP(CYTOP)+1.0Adenosine(CYTOP) | H2O [inlasmic] + ATP [inlasmic] + Adenosine [outacellular] -> Adenosine [inlasmic] + Orthophosphate [inlasmic] + ADP [inlasmic] | several | - | spr0750 or ABC-MSP [spr0749] or spr0661 or spr0660 | -
1.0Stachyose(EXTR)+1.0ATP(CYTOP)+1.0H2O(CYTOP)=>1.0Stachyose(CYTOP)+1.0Orthophosphate(CYTOP)+1.0ADP(CYTOP) | H2O [inlasmic] + ATP [inlasmic] + Stachyose [outacellular] -> Stachyose [inlasmic] + Orthophosphate [inlasmic] + ADP [inlasmic] | several | - | spr0082 or spr1710 or spr1526 or spr0081 or spr1532 or spr1919 or ABC-MSP [spr1525] or spr1619 or spr1618 or spr1920 or spr1711 or spr1533 | -
1.0Phosphoenolpyruvate(CYTOP)+1.0alpha-D-Glucose(EXTR)=>1.0alpha-D-Glucose6-phosphate(CYTOP)+1.0Pyruvate(CYTOP) | alpha-D-Glucose [outacellular] + Phosphoenolpyruvate [inlasmic] -> Pyruvate [inlasmic] + alpha-D-Glucose 6-phosphate [inlasmic] | several | - | PTS-EIIC [spr0061] or manN [spr0259] or PTS-EII [spr1968] or PTS-EII [spr0295] or PTS-EII [spr1967] or PTS-EIID [spr0062] or PTS-EII [spr0294] or manM [spr0260] | -
1.0ATP(CYTOP)+1.0H2O(CYTOP)+1.0Inosine(EXTR)=>1.0Orthophosphate(CYTOP)+1.0ADP(CYTOP)+1.0Inosine(CYTOP) | H2O [inlasmic] + ATP [inlasmic] + Inosine [outacellular] -> Orthophosphate [inlasmic] + ADP [inlasmic] + Inosine [inlasmic] | several | - | ABC-MSP [spr0749] or spr0661 or spr0750 or spr0660 | -
1.0Riboflavin(EXTR)+1.0H+(EXTR)=>1.0Riboflavin(CYTOP)+1.0H+(CYTOP) | Riboflavin [outacellular] + H+ [outacellular] -> H+ [inlasmic] + Riboflavin [inlasmic] | several | - | spr0433 or spr1112 | -
1.0ATP(CYTOP)+1.0H2O(CYTOP)+1.0Xanthosine(EXTR)=>1.0Orthophosphate(CYTOP)+1.0ADP(CYTOP)+1.0Xanthosine(CYTOP) | H2O [inlasmic] + Xanthosine [outacellular] + ATP [inlasmic] -> Xanthosine [inlasmic] + Orthophosphate [inlasmic] + ADP [inlasmic] | several | - | spr0750 or spr0660 or ABC-MSP [spr0749] or spr0661 | -
1.0Mannitol(EXTR)+1.0Phosphoenolpyruvate(CYTOP)=>1.0D-Mannitol1-phosphate(CYTOP)+1.0Pyruvate(CYTOP) | Mannitol [outacellular] + Phosphoenolpyruvate [inlasmic] -> Pyruvate [inlasmic] + D-Mannitol 1-phosphate [inlasmic] | several | - | mtlA [spr0356] | -
1.0L-Alanine(EXTR)=>1.0L-Alanine(CYTOP) | L-Alanine [outacellular] -> L-Alanine [inlasmic] | several | - | dltB [spr1981] | -
1.0Choline(EXTR)+1.0ATP(CYTOP)+1.0H2O(CYTOP)=>1.0Choline(CYTOP)+1.0Orthophosphate(CYTOP)+1.0ADP(CYTOP) | H2O [inlasmic] + Choline [outacellular] + ATP [inlasmic] -> Choline [inlasmic] + Orthophosphate [inlasmic] + ADP [inlasmic] | several | - | spr0150 or spr1677 or spr0624 or ABC-N_P [spr1290] or spr2004 | -
1.0ATP(CYTOP)+1.0H2O(CYTOP)+1.0L-Tryptophan(EXTR)=>1.0Orthophosphate(CYTOP)+1.0ADP(CYTOP)+1.0L-Tryptophan(CYTOP) | H2O [inlasmic] + L-Tryptophan [outacellular] + ATP [inlasmic] -> L-Tryptophan [inlasmic] + Orthophosphate [inlasmic] + ADP [inlasmic] | several | - | spr0975 or ABC-MSP [spr0976] | -
1.0Glycerol(EXTR)<=>1.0Glycerol(CYTOP) | Glycerol [outacellular] <-> Glycerol [inlasmic] | several | - | spr1344 or spr1597 | -
1.0Fe2+(CYTOP)<=>1.0Fe2+(EXTR) | Fe2+ [inlasmic] <-> Fe2+ [outacellular] | several | - | spr0814 | -
1.0Pyridoxal(CYTOP)+1.0H+(EXTR)<=>1.0Pyridoxal(EXTR)+1.0H+(CYTOP) | Pyridoxal [inlasmic] + H+ [outacellular] <-> H+ [inlasmic] + Pyridoxal [outacellular] | several | - | pmrA [spr0875] | -
1.0L-Arginine(EXTR)+1.0ATP(CYTOP)+1.0H2O(CYTOP)=>1.0L-Arginine(CYTOP)+1.0Orthophosphate(CYTOP)+1.0ADP(CYTOP) | H2O [inlasmic] + ATP [inlasmic] + L-Arginine [outacellular] -> L-Arginine [inlasmic] + Orthophosphate [inlasmic] + ADP [inlasmic] | several | - | spr0623 or spr0150 or spr1355 or glnP [spr1120] or spr0727 or spr0624 or spr0532 or spr0409 or spr1315 or spr0533 | -
1.0L-Serine(CYTOP)+1.0H+(EXTR)<=>1.0L-Serine(EXTR)+1.0H+(CYTOP) | H+ [outacellular] + L-Serine [inlasmic] <-> H+ [inlasmic] + L-Serine [outacellular] | several | - | spr1576 | -
1.0Guanosine(EXTR)+1.0H+(EXTR)=>1.0Guanosine(CYTOP)+1.0H+(CYTOP) | Guanosine [outacellular] + H+ [outacellular] -> H+ [inlasmic] + Guanosine [inlasmic] | several | - | spr0264 | -
1.0L-Cystathionine(EXTR)+1.0ATP(CYTOP)+1.0H2O(CYTOP)=>1.0L-Cystathionine(CYTOP)+1.0Orthophosphate(CYTOP)+1.0ADP(CYTOP) | H2O [inlasmic] + L-Cystathionine [outacellular] + ATP [inlasmic] -> L-Cystathionine [inlasmic] + Orthophosphate [inlasmic] + ADP [inlasmic] | several | - | spr0623 or spr1315 or spr0624 or spr0532 or spr0727 or spr0409 or spr1355 or spr0533 | -
1.0ATP(CYTOP)+1.0H2O(CYTOP)+1.0L-Glutamate(EXTR)=>1.0Orthophosphate(CYTOP)+1.0ADP(CYTOP)+1.0L-Glutamate(CYTOP) | H2O [inlasmic] + ATP [inlasmic] + L-Glutamate [outacellular] -> Orthophosphate [inlasmic] + ADP [inlasmic] + L-Glutamate [inlasmic] | several | - | spr0533 | -
1.0ATP(CYTOP)+1.0H2O(CYTOP)+1.0Biotin(EXTR)=>1.0Orthophosphate(CYTOP)+1.0ADP(CYTOP)+1.0Biotin(CYTOP) | H2O [inlasmic] + ATP [inlasmic] + Biotin [outacellular] -> Orthophosphate [inlasmic] + ADP [inlasmic] + Biotin [inlasmic] | several | - | bioY [spr0691] or spr2024 or spr1887 or spr0431 | -
1.0L-Methionine(EXTR)+1.0ATP(CYTOP)+1.0H2O(CYTOP)=>1.0L-Methionine(CYTOP)+1.0Orthophosphate(CYTOP)+1.0ADP(CYTOP) | H2O [inlasmic] + ATP [inlasmic] + L-Methionine [outacellular] -> Orthophosphate [inlasmic] + ADP [inlasmic] + L-Methionine [inlasmic] | several | - | spr0150 or spr0431 or spr1897 or spr2024 or spr2004 or spr1244 or spr0429 | -
1.0Formate(EXTR)<=>1.0Formate(CYTOP) | Formate [outacellular] <-> Formate [inlasmic] | several | - | spr1097 | -
1.0ATP(CYTOP)+1.0H2O(CYTOP)+1.0Putrescine(EXTR)=>1.0Orthophosphate(CYTOP)+1.0ADP(CYTOP)+1.0Putrescine(CYTOP) | H2O [inlasmic] + ATP [inlasmic] + Putrescine [outacellular] -> Orthophosphate [inlasmic] + Putrescine [inlasmic] + ADP [inlasmic] | several | - | spr1243 | -
1.0Phosphoenolpyruvate(CYTOP)+1.0Lactose(EXTR)=>1.0Lactose6-phosphate(CYTOP)+1.0Pyruvate(CYTOP) | Phosphoenolpyruvate [inlasmic] + Lactose [outacellular] -> Pyruvate [inlasmic] + Lactose 6-phosphate [inlasmic] | several | - | lacE [spr1070] or PTS-EII [spr0425] or celD [spr0282] or PTS-EIIC [spr0231] or ptcC [spr1834] or PTS-EII [spr0421] | -
1.0L-Histidine(EXTR)+1.0ATP(CYTOP)+1.0H2O(CYTOP)=>1.0L-Histidine(CYTOP)+1.0Orthophosphate(CYTOP)+1.0ADP(CYTOP) | H2O [inlasmic] + L-Histidine [outacellular] + ATP [inlasmic] -> L-Histidine [inlasmic] + Orthophosphate [inlasmic] + ADP [inlasmic] | several | - | glnP [spr1120] | -
1.0Phosphoenolpyruvate(CYTOP)+1.0D-Mannose(EXTR)=>1.0D-Mannose6-phosphate(CYTOP)+1.0Pyruvate(CYTOP) | D-Mannose [outacellular] + Phosphoenolpyruvate [inlasmic] -> D-Mannose 6-phosphate [inlasmic] + Pyruvate [inlasmic] | several | - | manN [spr0259] or fruA [spr0780] or PTS-EII [spr0295] or PTS-EII [spr0294] or manM [spr0260] or PTS-EII [spr1968] or PTS-EII [spr1967] or PTS-EIID [spr0062] or PTS-EIIC [spr0061] | -
Hydrogenperoxide(CYTO)<=>Hydrogenperoxide(EXTR) | Hydrogen peroxide [inlasmic] <-> Hydrogen peroxide [outacellular] | several | - | - | -
Glycolaldehyde(CYTO)=>Glycolaldehyde(EXTR) | Glycolaldehyde [inlasmic] -> Glycolaldehyde [outacellular] | several | - | - | -
1.0Succinate(EXTR)<=>1.0Succinate(CYTOP) | Succinate [outacellular] <-> Succinate [inlasmic] | several | - | spr1959 | -
1.0Thiamine(EXTR)<=>1.0Thiamine(CYTOP) | Thiamine [outacellular] <-> Thiamine [inlasmic] | several | - | spr1112 | -
CO2(EXTR)<=>CO2(CYTO) | CO2 [outacellular] <-> CO2 [inlasmic] | several | - | - | -
Folate(EXTR)=>Folate(CYTO) | Folate [outacellular] -> Folate [inlasmic] | several | - | - | -
1.0Fumarate(EXTR)<=>1.0Fumarate(CYTOP) | Fumarate [outacellular] <-> Fumarate [inlasmic] | several | - | spr1959 | -
Guanine(EXTR)=>Guanine(CYTO) | Guanine [outacellular] -> Guanine [inlasmic] | several | - | - | -
Adenine(EXTR)=>Adenine(CYTO) | Adenine [outacellular] -> Adenine [inlasmic] | several | - | - | -
1.0L-Proline(EXTR)=>1.0L-Proline(CYTOP) | L-Proline [outacellular] -> L-Proline [inlasmic] | several | - | spr1597 | -
NH3(EXTR)<=>NH3(CYTO) | NH3 [outacellular] <-> NH3 [inlasmic] | several | - | - | -
1.0H2O(CYTOP)<=>1.0H2O(EXTR) | H2O [inlasmic] <-> H2O [outacellular] | several | - | spr1604 or spr0770 or glpF [spr1988] or spr1242 or spr1344 or spr0877 or spr0586 or spr0128 or spr0255 or spr0983 or spr1735 or spr0296 or spr1501 | -
1.0L-Lysine(EXTR)+1.0ATP(CYTOP)+1.0H2O(CYTOP)=>1.0L-Lysine(CYTOP)+1.0Orthophosphate(CYTOP)+1.0ADP(CYTOP) | H2O [inlasmic] + L-Lysine [outacellular] + ATP [inlasmic] -> L-Lysine [inlasmic] + Orthophosphate [inlasmic] + ADP [inlasmic] | several | - | spr0623 or spr0532 or glnP [spr1120] or spr0727 or spr1355 or spr0533 or spr0409 | -
1.0ATP(CYTOP)+1.0H2O(CYTOP)+1.0D-Galactose(EXTR)=>1.0Orthophosphate(CYTOP)+1.0ADP(CYTOP)+1.0D-Galactose(CYTOP) | ATP [inlasmic] + D-Galactose [outacellular] -> alpha-D-Galactose 1-phosphate [inlasmic] + ADP [inlasmic] | several | - | - | -
1.0N-Acetyl-D-glucosamine(EXTR)+1.0Phosphoenolpyruvate(CYTOP)=>1.0N-Acetyl-D-glucosamine6-phosphate(CYTOP)+1.0Pyruvate(CYTOP) | Phosphoenolpyruvate [inlasmic] + N-Acetyl-D-glucosamine [outacellular] -> Pyruvate [inlasmic] + N-Acetyl-D-glucosamine 6-phosphate [inlasmic] | several | - | ptsG [spr0668] or PTS-EII [spr1967] or PTS-EII [spr0294] or PTS-EII [spr1968] or manM [spr0260] or PTS-EII [spr0505] or PTS-EIID [spr0062] or scrA [spr1566] or treP [spr1699] or PTS-EII [spr0295] or manN [spr0259] or PTS-EII [spr1528] or PTS-EIIC [spr0061] | -
1.0ATP(CYTOP)+1.0H2O(CYTOP)+1.0Guanosine(EXTR)=>1.0Orthophosphate(CYTOP)+1.0ADP(CYTOP)+1.0Guanosine(CYTOP) | H2O [inlasmic] + ATP [inlasmic] + Guanosine [outacellular] -> Orthophosphate [inlasmic] + ADP [inlasmic] + Guanosine [inlasmic] | several | - | ABC-MSP [spr0749] or spr0661 or spr0750 or spr0660 | -
1.0Nicotinamide(EXTR)+1.0H+(EXTR)<=>1.0Nicotinamide(CYTOP)+1.0H+(CYTOP) | H+ [outacellular] + Nicotinamide [outacellular] <-> H+ [inlasmic] + Nicotinamide [inlasmic] | several | - | pmrA [spr0875] or spr0090 | -
1.0L-Glutamine(EXTR)+1.0ATP(CYTOP)+1.0H2O(CYTOP)=>1.0L-Glutamine(CYTOP)+1.0Orthophosphate(CYTOP)+1.0ADP(CYTOP) | H2O [inlasmic] + ATP [inlasmic] + L-Glutamine [outacellular] -> L-Glutamine [inlasmic] + Orthophosphate [inlasmic] + ADP [inlasmic] | several | - | - | -
1.0Spermine(CYTOP)+1.0H+(EXTR)<=>1.0Spermine(EXTR)+1.0H+(CYTOP) | H+ [outacellular] + Spermine [inlasmic] -> H+ [inlasmic] + Spermine [outacellular] | several | - | pmrA [spr0875] | - Closed in the default model.
1.0D-Galactose(EXTR)+1.0Phosphoenolpyruvate(CYTOP)=>1.0D-Galactose6-phosphate(CYTOP)+1.0Pyruvate(CYTOP) | Phosphoenolpyruvate [inlasmic] + D-Galactose [outacellular] -> Pyruvate [inlasmic] + D-Galactose 6-phosphate [inlasmic] | several | - | PTS-EIID [spr0062] or PTS-EII [spr0294] or PTS-EIIC [spr0061] or PTS-EII [spr1968] or PTS-EII [spr1967] or manM [spr0260] or PTS-EII [spr0295] or manN [spr0259] | -
H+(EXTR)<=>H+(CYTO) | H+ [outacellular] <-> H+ [inlasmic] | several | - | - | -
Acetate(EXTR)<=>Acetate(CYTO) | Acetate [outacellular] <-> Acetate [inlasmic] | several | - | - | -
Lactate(EXTR)<=>Lactate(CYTO) | (S)-Lactate [outacellular] <-> (S)-Lactate [inlasmic] | several | - | - | -
Pantothenate(EXTR)=>Pantothenate(CYTO) | Pantothenate [outacellular] -> Pantothenate [inlasmic] | several | - | - | -
Nicotinate(EXTR)=>Nicotinate(CYTO) | Nicotinate [outacellular] -> Nicotinate [inlasmic] | several | - | - | -
Pyruvate(EXTR)=>Pyruvate(CYTOP) | Pyruvate [outacellular] -> Pyruvate [inlasmic] | several | - | - | -
L-Tyrosine(EXTR)=>L-Tyrosine(CYTO) | L-Tyrosine [outacellular] -> L-Tyrosine [inlasmic] | several | - | - | -
1.0L-Phenylalanine(EXTR)=>1.0L-Phenylalanine(CYTOP) | L-Phenylalanine [outacellular] -> L-Phenylalanine [inlasmic] | several | - | dltB [spr1981] | -
1.0Sodiumcation(EXTR)+1.0Glycine(EXTR)=>1.0Sodiumcation(CYTOP)+1.0Glycine(CYTOP) | Glycine [outacellular] + Sodium cation [outacellular] -> Sodium cation [inlasmic] + Glycine [inlasmic] | several | - | spr0369 | -
1.0Sodiumcation(CYTOP)+1.0H+(EXTR)<=>1.0Sodiumcation(EXTR)+1.0H+(CYTOP) | Sodium cation [inlasmic] + H+ [outacellular] <-> H+ [inlasmic] + Sodium cation [outacellular] | several | - | spr0573 | -
3.0Sodiumcation(EXTR)+1.0Orthophosphate(EXTR)<=>3.0Sodiumcation(CYTOP)+1.0Orthophosphate(CYTOP) | Orthophosphate [outacellular] + 3 Sodium cation [outacellular] <-> 3 Sodium cation [inlasmic] + Orthophosphate [inlasmic] | several | - | spr0439 | -

Genes: pmrA, spr0551, spr1165, spr1663, spr1526, spr1710, spr1920, spr0081, spr1533, spr1618, spr1532, spr1619, spr1711, spr0082, spr1919, ABC-MSP, spr0369, spr0034, bioY, spr1959, spr0573, spr0433, spr1112, spr1576, PTS-EII, scrA, treP, spr0264, spr0750, spr0661, spr0660, PTS-EIIC, manN, PTS-EIID, manM, mtlA, dltB, spr0150, spr1677, spr0624, ABC-N_P, spr2004, spr0975, spr1344, spr1597, spr0814, spr0623, spr1355, glnP, spr0727, spr0532, spr0409, spr1315, spr0533, spr2024, spr1887, spr0431, spr1897, spr1244, spr0429, spr1097, spr1243, lacE, celD, ptcC, fruA, spr1604, spr0770, glpF, spr1242, spr0877, spr0586, spr0128, spr0255, spr0983, spr1735, spr0296, spr1501, ptsG, spr0439, spr0090